One subsystem of iGD1575 (diCenzo-GC/Tn-Core), a genome-scale metabolic model of an organism or community that the file does not name: 6 reactions and 11 genes.
The model file names no subsystems; reactions are grouped by the subsystem or pathway that their identifiers have in BiGG, VMH, KEGG or MetaCyc, so a group may be only a fragment of its pathway.

1. 5-Oxoproline amidohydrolase (ATP-hydrolysing), EC 3.5.2.9
   ATP + 2 H2O + 5-Oxoproline => H+ + ADP + Phosphate + L-Glutamate  (cytosol)
   Genes: smb20023

2. L-Glutamate:L-cysteine gamma-ligase (ADP-forming), EC 6.3.2.2
   ATP + L-Cysteine + L-Glutamate => H+ + ADP + Phosphate + gamma-Glutamylcysteine  (cytosol)
   Genes: smc00825

3. gamma-L-Glutamyl-L-cysteine:glycine ligase (ADP-forming), EC 6.3.2.3
   Glycine + ATP + gamma-Glutamylcysteine => H+ + ADP + Phosphate + GSH  (cytosol)
   Genes: smc00419

4. glutathione hydralase (periplasmic), EC 2.3.2.2, 3.4.19.13
   H2O + GSH <=> L-Glutamate + Cys-Gly  (cytosol)
   Genes: smb20585

5. membrane alanyl aminopeptidase, EC 3.4.11.1, 3.4.11.2, 3.4.11.23
   H2O + Cys-Gly <=> Glycine + L-Cysteine  (cytosol)
   Genes: smc02825 or sma1473 or smc02370 or (smb21002 or smc00298) or smc00585

6. glutathione:NADP+ oxidoreductase, EC 1.6.4.2, 1.8.1.7
   NADP + 2 GSH <=> H+ + NADPH + Oxidized glutathione  (cytosol)
   Genes: smc00154

Subsystem: Glutathione metabolism